Cholesterol metabolism in Prevotella oralis HGA0225
Subsystem of AGORA2 Prevotella oralis HGA0225, a genome-scale metabolic model of Prevotella oralis HGA0225, version 2.01. It holds 5 reactions and 4 genes.
Reactions are grouped by the subsystem they have in other AGORA2 strains.

1. Dimethylallyltranstransferase, EC 2.5.1.1
   Dimethylallyl diphosphate + Isopentenyl diphosphate => Geranyl diphosphate + Diphosphate  (cytoplasm)
   Genes: unknown genes and HMPREF1475_RS09620

2. Geranyltranstransferase, EC 2.5.1.10
   Geranyl diphosphate + Isopentenyl diphosphate => Farnesyl diphosphate + Diphosphate  (cytoplasm)
   Genes: HMPREF1475_RS09620 and unknown genes

3. Farnesyltranstransferase, EC 2.5.1.29
   Farnesyl diphosphate + Isopentenyl diphosphate => 2-trans,6-trans,10-trans-geranylgeranyl diphosphate(3-) + Diphosphate  (cytoplasm)
   Genes: HMPREF1475_RS09620

4. Farnesyltranstransferase (Trans, Trans, Cis-Geranylgeranyl Diphosphate-Generating), EC 2.5.1.-
   Farnesyl diphosphate + Isopentenyl diphosphate => Diphosphate + trans,trans,cis-Geranylgeranyl diphosphate  (cytoplasm)
   Genes: HMPREF1475_RS07165 or HMPREF1475_RS07485

5. Squalene epoxidase (nad[c])
   proton + Nicotinamide adenine dinucleotide - reduced + O2 + squalene => (S)-2,3-epoxysqualene + Water + Nicotinamide adenine dinucleotide  (cytoplasm)
   Genes: WP_004369826.1